CoA synthesis in Enterococcus faecalis B939
Subsystem of AGORA2 Enterococcus faecalis B939, a genome-scale metabolic model of Enterococcus faecalis B939, version 2.01. It holds 11 reactions and 12 genes.

reaction | equation | compartment | EC | gene rule | PMID
ACPS1: acyl-carrier protein synthase | apoprotein + CoA => acyl carrier protein + H+ + adenosine 3,5-bismonophosphate(4-) | cytosol | 2.7.8.7 | SC3_RS09790 | -
MOHMT: 3-methyl-2-oxobutanoate hydroxymethyltransferase | 3-methyl-2-oxobutanoate + H2O + 5,10-Methylenetetrahydrofolate => 2-Dehydropantoate + 5,6,7,8-Tetrahydrofolate | cytosol | 2.1.2.11 | 1157367.3.1772.peg | -
DPR: 2-dehydropantoate 2-reductase | 2-Dehydropantoate + H+ + NADPH => NADP+ + (R)-Pantoate | cytosol | 1.1.1.169 | 1157367.3.1577.peg or 1157367.3.2272.peg or 1157367.3.482.peg | -
PANTS: pantothenate synthase | beta-alanine + ATP + (R)-Pantoate => AMP + H+ + (R)-Pantothenate + Diphosphate | cytosol | 6.3.2.1 | 1157367.3.1771.peg | -
PNTK: Pantothenate Kinase | ATP + (R)-Pantothenate => D-4-Phosphopantothenate + ADP + H+ | cytosol | 2.7.1.33 | 1157367.3.165_7.peg | -
PPNCL3: Phosphopantothenate-Cysteine Ligase | D-4-Phosphopantothenate + ATP + L-cysteine => N-((R)-4-Phosphopantothenoyl)-L-cysteine + AMP + H+ + Diphosphate | cytosol | 6.3.2.-, 6.3.2.5 | SC3_RS18110 | -
PPCDC: Phosphopantothenoylcysteine Decarboxylase | N-((R)-4-Phosphopantothenoyl)-L-cysteine + H+ => CO2 + Pantetheine 4-phosphate | cytosol | 4.1.1.36 | 1157367.3.2435.peg | -
PTPAT: Phosphopantetheine Adenylyltransferase (Ec 2.7.7.3) | ATP + H+ + Pantetheine 4-phosphate => Dephospho-CoA + Diphosphate | cytosol | - | 1157367.3.2278_15.peg | -
DPCOAK: Dephospho Coenzyme A Kinase | ATP + Dephospho-CoA => ADP + CoA + H+ | cytosol | 2.7.1.24 | 1157367.3.838_12.peg | -
r0578: ATP:Pantothenate 4-Phosphotransferase | ATP + pantetheine <=> ADP + H+ + Pantetheine 4-phosphate | cytosol | 2.7.1.33 | 1157367.3.165_7.peg | -
r0671: (R)-4-Phosphopantothenate:L-Cysteine Ligase Ec:6.3.2.5 | D-4-Phosphopantothenate + CTP + L-cysteine => N-((R)-4-Phosphopantothenoyl)-L-cysteine + CMP + H+ + Diphosphate | cytosol | 6.3.2.5 | 1157367.3.2434.peg | -

Genes: SC3_RS09790, 1157367.3.838_12.peg, 1157367.3.1577.peg, 1157367.3.2272.peg, 1157367.3.482.peg, 1157367.3.1772.peg, 1157367.3.1771.peg, 1157367.3.165_7.peg, 1157367.3.2435.peg, SC3_RS18110, 1157367.3.2278_15.peg, 1157367.3.2434.peg